Lactobacillus plantarum strain RI-510 (Tjmoutinho/Lactobacillus): Steroid biosynthesis
Organism: Lactiplantibacillus plantarum
3 reactions and 1 gene.
The model file names no subsystems; reactions are grouped by the subsystem or pathway that their identifiers have in BiGG, VMH, KEGG or MetaCyc, so a group may be only a fragment of its pathway.

1. rxn07312, EC 2.1.1.41
   S-Adenosyl-L-methionine + Cycloartenol <-> S-Adenosyl-homocysteine + H+ + 24-Methylenecycloartanol  (cytosol)
   Genes: 1590_._373_._peg_._1781

2. S-Adenosyl-L-methionine:zymosterol C-methyltransferase, EC 2.1.1.41
   S-Adenosyl-L-methionine + Zymosterol <-> S-Adenosyl-homocysteine + H+ + Fecosterol  (cytosol)
   Genes: 1590_._373_._peg_._1781

3. (S)-2,3-Epoxysqualene mutase (cyclizing, lanosterol-forming), EC 5.4.99.7
   Lanosterol -> Squalene 2,3-oxide  (cytosol)